Tyrosine metabolism - Halomonas sp. BDJS001
KEGG pathway habd00350
Organism: Halomonas sp. BDJS001 (Prokaryotes > Bacteria > other Gammaproteobacteria > Halomonas)
The steps and any description are KEGG's general ones. This genome's genes are matched to them by orthology.
Class: Metabolism > Amino acid metabolism

Tyrosine degradation, tyrosine => homogentisate (module M00044, partly present):
(1) L-Tyrosine <=> 3-(4-Hydroxyphenyl)pyruvate. L-Tyrosine + 2-Oxoglutarate <=> 3-(4-Hydroxyphenyl)pyruvate + L-Glutamate (R00734, EC 2.6.1.1, 2.6.1.9). Catalysed by aspartate aminotransferase: OM794_12135; histidinol-phosphate aminotransferase: OM794_03420, hisC (OM794_07545), hisC (OM794_17800).
(2) 3-(4-Hydroxyphenyl)pyruvate => Homogentisate. 3-(4-Hydroxyphenyl)pyruvate + Oxygen <=> Homogentisate + CO2 (R02521, EC 1.13.11.27). Catalysed by 4-hydroxyphenylpyruvate dioxygenase: hppD (OM794_20735).
(3) Homogentisate => 4-Maleylacetoacetate. Homogentisate + Oxygen <=> 4-Maleylacetoacetate (R02519, EC 1.13.11.5). Catalysed by homogentisate 1,2-dioxygenase: hmgA (OM794_20705).
(4) 4-Maleylacetoacetate <=> 4-Fumarylacetoacetate (R03181, EC 5.2.1.2). Catalysed by maleylacetoacetate isomerase: maiA (OM794_20715).
(5) 4-Fumarylacetoacetate => Acetoacetate + Fumarate. Acetoacetate + Fumarate <=> 4-Fumarylacetoacetate + H2O (R01364, EC 3.7.1.2). Catalysed by fumarylacetoacetate (FAA) hydrolase: OM794_20710.

Further reactions:
Tyramine => 4-Hydroxyphenylacetaldehyde. Tyramine + H2O + Oxygen <=> 4-Hydroxyphenylacetaldehyde + Ammonia + Hydrogen peroxide (R02382, EC 1.4.3.4). Catalysed by monoamine oxidase: OM794_04450.
4-Hydroxyphenylacetate => 3,4-Dihydroxyphenylacetate. 4-Hydroxyphenylacetate + Oxygen + NADH + H+ <=> 3,4-Dihydroxyphenylacetate + NAD+ + H2O (R02698, EC 1.14.14.9). Catalysed by 4-hydroxyphenylacetate 3-monooxygenase: OM794_20285; 4-hydroxyphenylacetate 3-hydroxylase, reductase component: OM794_22120.
4-Hydroxyphenylacetaldehyde => 4-Hydroxyphenylethanol. 4-Hydroxyphenylethanol + NAD+ <=> 4-Hydroxyphenylacetaldehyde + NADH + H+ (R04304, EC 1.1.1.90). Catalysed by aryl-alcohol dehydrogenase: OM794_10185.
Succinate semialdehyde => Succinate. Succinate semialdehyde + NAD+ + H2O <=> Succinate + NADH + H+ (R00713, EC 1.2.1.16). Catalysed by succinate-semialdehyde dehydrogenase / glutarate-semialdehyde dehydrogenase: OM794_09590, OM794_15750, OM794_19460.
Succinate semialdehyde => Succinate. Succinate semialdehyde + NADP+ + H2O <=> Succinate + NADPH + H+ (R00714, EC 1.2.1.16, 1.2.1.79). Catalysed by succinate-semialdehyde dehydrogenase / glutarate-semialdehyde dehydrogenase: OM794_09590, OM794_15750, OM794_19460.
Dopamine => 3,4-Dihydroxyphenylacetaldehyde. Dopamine + H2O + Oxygen <=> 3,4-Dihydroxyphenylacetaldehyde + Ammonia + Hydrogen peroxide (R04300, EC 1.4.3.4). Catalysed by monoamine oxidase: OM794_04450.
3-Methoxytyramine => 3-Methoxy-4-hydroxyphenylacetaldehyde. 3-Methoxytyramine + H2O + Oxygen <=> 3-Methoxy-4-hydroxyphenylacetaldehyde + Hydrogen peroxide + Ammonia (R04890, EC 1.4.3.4). Catalysed by monoamine oxidase: OM794_04450.
L-Noradrenaline => 3,4-Dihydroxymandelaldehyde. L-Noradrenaline + H2O + Oxygen <=> 3,4-Dihydroxymandelaldehyde + Ammonia + Hydrogen peroxide (R02532, EC 1.4.3.4). Catalysed by monoamine oxidase: OM794_04450.
L-Normetanephrine => 3-Methoxy-4-hydroxyphenylglycolaldehyde. L-Normetanephrine + H2O + Oxygen <=> 3-Methoxy-4-hydroxyphenylglycolaldehyde + Ammonia + Hydrogen peroxide (R04893, EC 1.4.3.4). Catalysed by monoamine oxidase: OM794_04450.
L-Adrenaline => 3,4-Dihydroxymandelaldehyde. L-Adrenaline + H2O + Oxygen <=> 3,4-Dihydroxymandelaldehyde + Methylamine + Hydrogen peroxide (R02919, EC 1.4.3.4). Catalysed by monoamine oxidase: OM794_04450.
L-Metanephrine => 3-Methoxy-4-hydroxyphenylglycolaldehyde. L-Metanephrine + H2O + Oxygen <=> 3-Methoxy-4-hydroxyphenylglycolaldehyde + Hydrogen peroxide + Methylamine (R04894, EC 1.4.3.4). Catalysed by monoamine oxidase: OM794_04450.
3-Hydroxyphenylacetate => 3,4-Dihydroxyphenylacetate. 3-Hydroxyphenylacetate + Oxygen + NADH + H+ <=> 3,4-Dihydroxyphenylacetate + NAD+ + H2O (R03299, EC 1.14.14.9). Catalysed by 4-hydroxyphenylacetate 3-monooxygenase: OM794_20285.
3,4-Dihydroxyphenylethyleneglycol <=> 3,4-Dihydroxymandelaldehyde. 3,4-Dihydroxyphenylethyleneglycol + NAD+ <=> 3,4-Dihydroxymandelaldehyde + NADH + H+ (R04880, EC 1.1.1.1). Catalysed by alcohol dehydrogenase: OM794_22840; S-(hydroxymethyl)glutathione dehydrogenase / alcohol dehydrogenase: OM794_16060.
